One subsystem of SRR9206014.asm1 (Gibbons-Lab/2021_microbiome_course_data), a genome-scale metabolic model of an organism or community that the file does not name: 6 reactions and 3 genes.
The model file names no subsystems; reactions are grouped by the subsystem or pathway that their identifiers have in BiGG, VMH, KEGG or MetaCyc, so a group may be only a fragment of its pathway.

- Acetate + ATP => Acetyl adenylate + Diphosphate in the cytosol. Acetate CoA ligase AMP-forming, encoded by k141_23_164.
- Acetyl adenylate + CoA <=> Acetyl-CoA + AMP in the cytosol. Acetyl adenylate CoA ligase AMP-forming, encoded by k141_23_164.
- D-Glucose <=> Beta-D-Glucose in the cytosol. Alpha-D-Glucose 1-epimerase, no gene assigned.
- ATP + Beta-D-Glucose => ADP + Beta D glucose 6 phosphate + H+ in the cytosol. ATP D-glucose 6-phosphotransferase, encoded by k141_23_133.
- Alpha D-glucose <=> D-Glucose in the cytosol. Aldose 1-epimerase (EC 5.1.3.3), encoded by k141_53_51.
- ATP + D-Glucose => ADP + D-Glucose 6-phosphate + H+ in the cytosol. Hexokinase (D-glucose:ATP), encoded by k141_23_133.

Subsystem: Carbohydrate Metabolism